Gut microbiome atlas model msp_1168: beta-Alanine metabolism
Organism: Peptoniphilus harei (metagenomic species pangenome msp_1168)
5 reactions.
The model file names no subsystems; reactions are grouped by the subsystem or pathway that their identifiers have in BiGG, VMH, KEGG or MetaCyc, so a group may be only a fragment of its pathway.

1. beta-Aminopropion aldehyde:NAD+ oxidoreductase, EC 1.2.1.3
   H2O + NAD + 3-Aminopropanal → NADH + 2 H+ + beta-Alanine  (cytosol)

2. (R)-Pantoate:beta-alanine ligase (AMP-forming), EC 6.3.2.1
   ATP + beta-Alanine + Pantoate → PPi + AMP + PAN  (cytosol)

3. 3-Hydroxypropionyl-CoA hydro-lyase, EC 4.2.1.17
   3-Hydroxypropanoyl-CoA ⇌ H2O + Acrylyl-CoA  (cytosol)

4. Propanoyl-CoA:(acceptor) 2,3-oxidoreductase, EC 1.3.99.3
   Acrylyl-CoA + FADH2 → FAD + Propionyl-CoA  (cytosol)

5. rxn02261, EC 3.1.2.4
   H2O + 3-Hydroxypropanoyl-CoA → CoA + H+ + Hydracrylic acid  (cytosol)